Cardiolipin Biosynthesis CL(18:1(9Z)/22:6(4Z,7Z,10Z,13Z,16Z,19Z)/20:5(5Z,8Z,11Z,14Z,17Z)/18:2(9Z,12Z)) (SMP0655468)

Organism: Rattus norvegicus
Category: Metabolite Pathway / Metabolic

Summary:
Cardiolipin (CL) is an important component of the inner mitochondrial membrane where it constitutes about 20% of the total lipid composition. It is essential for the optimal function of numerous enzymes that are involved in mitochondrial energy metabolism (Wikipedia). Cardiolipin biosynthesis occurs mainly in the mitochondria, but there also exists an alternative synthesis route for CDP-diacylglycerol that takes place in the endoplasmic reticulum. This second route may supplement this pathway. All membrane-localized enzymes are coloured dark green in the image. First, dihydroxyacetone phosphate (or glycerone phosphate) from glycolysis is used by the cytosolic enzyme glycerol-3-phosphate dehydrogenase [NAD(+)] to synthesize sn-glycerol 3-phosphate. Second, the mitochondrial outer membrane enzyme glycerol-3-phosphate acyltransferase esterifies an acyl-group to the sn-1 position of sn-glycerol 3-phosphate to form 1-acyl-sn-glycerol 3-phosphate (lysophosphatidic acid or LPA). Third, the enzyme 1-acyl-sn-glycerol-3-phosphate acyltransferase converts LPA into phosphatidic acid (PA or 1,2-diacyl-sn-glycerol 3-phosphate) by esterifying an acyl-group to the sn-2 position of the glycerol backbone. PA is then transferred to the inner mitochondrial membrane to continue cardiolipin synthesis. Fourth, magnesium-dependent phosphatidate cytidylyltransferase catalyzes the conversion of PA into CDP-diacylglycerol. Fifth, CDP-diacylglycerol--glycerol-3-phosphate 3-phosphatidyltransferase synthesizes phosphatidylglycerophosphate (PGP). Sixth, phosphatidylglycerophosphatase and protein-tyrosine phosphatase dephosphorylates PGP to form phosphatidylglycerol (PG). Last, cardiolipin synthase catalyzes the synthesis of cardiolipin by transferring a phosphatidyl group from a second CDP-diacylglycerol to PG. It requires a divalent metal cation cofactor.

References:
PMID 15057822, PMID 22673903, PMID 15489334, PMID 15632090